# Cardiolipin Biosynthesis CL(12:0/16:0/i-19:0/25:0) (SMP0190839)

Organism: Homo sapiens
Category: Metabolite Pathway / Metabolic

## Description
Cardiolipin (CL) is an important component of the inner mitochondrial membrane where it constitutes about 20% of the total lipid composition. It is essential for the optimal function of numerous enzymes that are involved in mitochondrial energy metabolism (Wikipedia). Cardiolipin biosynthesis occurs mainly in the mitochondria, but there also exists an alternative synthesis route for CDP-diacylglycerol that takes place in the endoplasmic reticulum. This second route may supplement this pathway. All membrane-localized enzymes are coloured dark green in the image. First, dihydroxyacetone phosphate (or glycerone phosphate) from glycolysis is used by the cytosolic enzyme glycerol-3-phosphate dehydrogenase [NAD(+)] to synthesize sn-glycerol 3-phosphate. Second, the mitochondrial outer membrane enzyme glycerol-3-phosphate acyltransferase esterifies an acyl-group to the sn-1 position of sn-glycerol 3-phosphate to form 1-acyl-sn-glycerol 3-phosphate (lysophosphatidic acid or LPA). Third, the enzyme 1-acyl-sn-glycerol-3-phosphate acyltransferase converts LPA into phosphatidic acid (PA or 1,2-diacyl-sn-glycerol 3-phosphate) by esterifying an acyl-group to the sn-2 position of the glycerol backbone. PA is then transferred to the inner mitochondrial membrane to continue cardiolipin synthesis. Fourth, magnesium-dependent phosphatidate cytidylyltransferase catalyzes the conversion of PA into CDP-diacylglycerol. Fifth, CDP-diacylglycerol--glycerol-3-phosphate 3-phosphatidyltransferase synthesizes phosphatidylglycerophosphate (PGP). Sixth, phosphatidylglycerophosphatase and protein-tyrosine phosphatase dephosphorylates PGP to form phosphatidylglycerol (PG). Last, cardiolipin synthase catalyzes the synthesis of cardiolipin by transferring a phosphatidyl group from a second CDP-diacylglycerol to PG. It requires a divalent metal cation cofactor.

## References
PMID 16678169, PMID 21173190, PMID 22409430, PMID 16460752, PMID 24549054, PMID 7772607, PMID 14702039, PMID 17974005